One subsystem of Path2Models BMID000000142727, a genome-scale metabolic model of Streptococcus thermophilus JIM 8232: 1 reaction and 1 gene.
The model assigns no subsystems; reactions are grouped by the KEGG pathway of their KEGG reaction, so a group may be only a fragment of its pathway. Arrows are two-way because the pipeline did not curate directions.

reaction | equation | compartment | EC | gene rule | PMID
dTDPglucose 4,6-hydro-lyase | H2O + dTDP-4-dehydro-6-deoxy-alpha-D-glucose <=> dTDP-alpha-D-glucose | intracellular | 4.2.1.46 | STH8232_1465 | -

Subsystem: Biosynthesis of vancomycin group antibiotics